Model_Night (LucianaMartins26/DielModels): Reactions with no subsystem (part 4 of 8)
Organism: Arabidopsis thaliana
1455 reactions.

532. acid phosphatase survival protein SurE, putative (R00963_c_Night)
   UMP Night + H2O_c Night => Uridine Night + Orthophosphate_c Night  (cytosol Night)

533. R02296_c_Night
   Cytidine Night + Orthophosphate_c Night <=> Cytosine Night + alpha-D-Ribose 1-phosphate Night  (cytosol Night)

534. R00974_c_Night
   Cytosine Night + H2O_c Night => NH3_c Night + Uracil Night  (cytosol Night)

535. glutamine synthetase, putative (R05030_c_Night)
   Undecaprenyl-diphospho-N-acetylmuramoyl-(N-acetylglucosamine)-L-alanyl-gamma-D-glutamyl-L-lysyl-D-alanyl-D-alanine Night + ATP_c Night + NH3_c Night => Undecaprenyl-diphospho-N-acetylmuramoyl-(N-acetylglucosamine)-L-alanyl-D-isoglutaminyl-L-lysyl-D-alanyl-D-alanine Night + ADP_c Night + Orthophosphate_c Night  (cytosol Night)

536. glutamine synthetase, putative (R05033_c_Night)
   ATP_c Night + NH3_c Night + Undecaprenyl-diphospho-N-acetylmuramoyl-(N-acetylglucosamine)-L-alanyl-D-glutamyl-meso-2,6-diaminopimeloyl-D-alanyl-D-alanine Night => Undecaprenyl-diphospho-N-acetylmuramoyl-(N-acetylglucosamine)-L-alanyl-D-glutaminyl-meso-2,6-diaminopimeloyl-D-alanyl-D-alanine Night + ADP_c Night + Orthophosphate_c Night  (cytosol Night)

537. R00964_c_Night
   ATP_c Night + Uridine Night => ADP_c Night + UMP Night  (cytosol Night)

538. R00967_c_Night
   UTP_c Night + Uridine Night => UDP Night + UMP Night  (cytosol Night)

539. glycosyl transferase family 28 protein (R05662_c_Night)
   MurAc(oyl-L-Ala-D-gamma-Glu-L-Lys-D-Ala-D-Ala)-diphospho-undecaprenol Night + UDP-N-acetyl-D-glucosamine Night <=> UDP Night + Undecaprenyl-diphospho-N-acetylmuramoyl-(N-acetylglucosamine)-L-alanyl-gamma-D-glutamyl-L-lysyl-D-alanyl-D-alanine Night  (cytosol Night)

540. alpha-1,3-mannosyl-glycoprotein beta-1,2-N-acetylglucosaminyltransferase, putative (R05983_c_Night)
   G00012 Night + UDP-N-acetyl-D-glucosamine Night <=> G00013 Night + UDP Night  (cytosol Night)

541. glycosyl hydrolase family 38 (alpha-mannosidase) (R05984_c_Night)
   G00013 Night + 2 H2O_c Night => G00014 Night + 2 D-Mannose Night  (cytosol Night)

542. hexokinase, putative (R01326_c_Night)
   D-Mannose Night + ATP_c Night => D-Mannose 6-phosphate Night + ADP_c Night  (cytosol Night)

543. eukaryotic phosphomannomutase family protein (R01818_c_Night)
   D-Mannose 6-phosphate Night <=> D-Mannose 1-phosphate Night  (cytosol Night)

544. alpha-galactosidase, putative / melibiase, putative / alpha-D-galactoside galactohydrolase, putative (R01329_c_Night)
   Epimelibiose Night + H2O_c Night <=> D-Galactose Night + D-Mannose Night  (cytosol Night)

545. alpha-galactosidase, putative / melibiase, putative / alpha-D-galactoside galactohydrolase, putative (R01104_c_Night)
   3-beta-D-Galactosyl-sn-glycerol Night + H2O_c Night <=> D-Galactose Night + Glycerol Night  (cytosol Night)

546. alpha-galactosidase, putative / melibiase, putative / alpha-D-galactoside galactohydrolase, putative (R02926_c_Night)
   Melibiitol Night + H2O_c Night <=> D-Galactose Night + D-Sorbitol Night  (cytosol Night)

547. glycerol kinase, putative (R00847_c_Night)
   Glycerol Night + ATP_c Night => ADP_c Night + sn-Glycerol 3-phosphate Night  (cytosol Night)

548. glycerol-3-phosphate acyltransferase, chloroplast (ATS1) (R00851_c_Night)
   Acyl-CoA Night + sn-Glycerol 3-phosphate Night => 1-Acyl-sn-glycerol 3-phosphate Night + CoA_c Night  (cytosol Night)

549. phospholipid/glycerol acyltransferase family protein (R02241_c_Night)
   1-Acyl-sn-glycerol 3-phosphate Night + Acyl-CoA Night => CoA_c Night + Phosphatidate Night  (cytosol Night)

550. branched chain alpha-keto acid dehydrogenase E2 subunit (din3) (R05841_c_Night)
   Phenylacetyl-CoA Night + Glycine_c Night <=> Phenylacetylglycine Night + CoA_c Night  (cytosol Night)

551. branched chain alpha-keto acid dehydrogenase E2 subunit (din3) (R06414_c_Night)
   2,6-Dimethyl-5-methylene-3-oxo-heptanoyl-CoA Night + CoA_c Night => 3-Isopropylbut-3-enoyl-CoA Night + Propanoyl-CoA Night  (cytosol Night)

552. acyl-CoA thioesterase family protein (R06415_c_Night)
   3-Isopropylbut-3-enoyl-CoA Night + H2O_c Night => 3-Isopropylbut-3-enoic acid Night + CoA_c Night  (cytosol Night)

553. branched chain alpha-keto acid dehydrogenase E2 subunit (din3) (R06908_c_Night)
   CoA_c Night + Naphthyl-2-oxomethyl-succinyl-CoA Night => 2-Naphthoyl-CoA Night + Succinyl-CoA Night  (cytosol Night)

554. homoserine O-succinyltransferase (R01777_c_Night)
   L-Homoserine Night + Succinyl-CoA Night => CoA_c Night + O-Succinyl-L-homoserine Night  (cytosol Night)

555. CCR1 (CINNAMOYL COA REDUCTASE 1) (R01941_c_Night)
   Caffeic aldehyde Night + CoA_c Night + NADP+ Night <=> Caffeoyl-CoA Night + H+_c Night + NADPH Night  (cytosol Night)

556. chalcone and stilbene synthase family protein (R07988_c_Night)
   Caffeoyl-CoA Night + 3 Malonyl-CoA Night => Eriodictyol chalcone Night + 3 CO2_c Night + 4 CoA_c Night  (cytosol Night)

557. 6-carboxyhexanoate--CoA ligase (R03209_c_Night)
   ATP_c Night + CoA_c Night => 6-Carboxyhexanoyl-CoA Night + AMP_c Night + Pyrophosphate_c Night  (cytosol Night)

558. 8-amino-7-oxononanoate synthase (R03210_c_Night)
   6-Carboxyhexanoyl-CoA Night + L-Alanine_c Night => 8-Amino-7-oxononanoate Night + CO2_c Night + CoA_c Night  (cytosol Night)

559. aminotransferase class-III family (R03231_c_Night)
   8-Amino-7-oxononanoate Night + S-Adenosyl-L-methionine Night => S-Adenosyl-4-methylthio-2-oxobutanoate Night + 7,8-Diaminononanoate Night  (cytosol Night)

560. acetyl-CoA C-acyltransferase, putative / 3-ketoacyl-CoA thiolase, putative (R08091_c_Night)
   7-Methyl-3-oxo-6-octenoyl-CoA Night + CoA_c Night => 5-Methylhex-4-enoyl-CoA Night + Acetyl-CoA Night  (cytosol Night)

561. acetyl-CoA C-acyltransferase, putative / 3-ketoacyl-CoA thiolase, putative (R08095_c_Night)
   5-Methyl-3-oxo-4-hexenoyl-CoA Night + CoA_c Night => 3-Methylcrotonyl-CoA Night + Acetyl-CoA Night  (cytosol Night)

562. OPCL1 (OPC-8:0 COA LIGASE1); 4-coumarate-CoA ligase (R07887_c_Night)
   8-[(1R,2R)-3-Oxo-2-{(Z)-pent-2-enyl}cyclopentyl]octanoate Night + ATP_c Night + CoA_c Night => OPC8-CoA Night + AMP_c Night + Pyrophosphate_c Night  (cytosol Night)

563. ACX3 (ACYL-COA OXIDASE 3); acyl-CoA oxidase (R07888_c_Night)
   FAD Night + OPC8-CoA Night => trans-2-Enoyl-OPC8-CoA Night + FADH2 Night  (cytosol Night)

564. MFP2 (MULTIFUNCTIONAL PROTEIN); enoyl-CoA hydratase (R07889_c_Night)
   H2O_c Night + trans-2-Enoyl-OPC8-CoA Night => 3-Hydroxy-OPC8-CoA Night  (cytosol Night)

565. MFP2 (MULTIFUNCTIONAL PROTEIN); enoyl-CoA hydratase (R07890_c_Night)
   3-Hydroxy-OPC8-CoA Night + NAD+ Night => 3-Oxo-OPC8-CoA Night + H+_c Night + NADH Night  (cytosol Night)

566. acetyl-CoA C-acyltransferase, putative / 3-ketoacyl-CoA thiolase, putative (R07891_c_Night)
   3-Oxo-OPC8-CoA Night + CoA_c Night => OPC6-CoA Night + Acetyl-CoA Night  (cytosol Night)

567. ACX3 (ACYL-COA OXIDASE 3); acyl-CoA oxidase (R07892_c_Night)
   FAD Night + OPC6-CoA Night => trans-2-Enoyl-OPC6-CoA Night + FADH2 Night  (cytosol Night)

568. MFP2 (MULTIFUNCTIONAL PROTEIN); enoyl-CoA hydratase (R07893_c_Night)
   H2O_c Night + trans-2-Enoyl-OPC6-CoA Night => 3-Hydroxy-OPC6-CoA Night  (cytosol Night)

569. MFP2 (MULTIFUNCTIONAL PROTEIN); enoyl-CoA hydratase (R07894_c_Night)
   3-Hydroxy-OPC6-CoA Night + NAD+ Night => 3-Oxo-OPC6-CoA Night + H+_c Night + NADH Night  (cytosol Night)

570. acetyl-CoA C-acyltransferase, putative / 3-ketoacyl-CoA thiolase, putative (R07895_c_Night)
   3-Oxo-OPC6-CoA Night + CoA_c Night => OPC4-CoA Night + Acetyl-CoA Night  (cytosol Night)

571. ACX3 (ACYL-COA OXIDASE 3); acyl-CoA oxidase (R07896_c_Night)
   FAD Night + OPC4-CoA Night => trans-2-Enoyl-OPC4-CoA Night + FADH2 Night  (cytosol Night)

572. MFP2 (MULTIFUNCTIONAL PROTEIN); enoyl-CoA hydratase (R07897_c_Night)
   H2O_c Night + trans-2-Enoyl-OPC4-CoA Night => 3-Hydroxy-OPC4-CoA Night  (cytosol Night)

573. MFP2 (MULTIFUNCTIONAL PROTEIN); enoyl-CoA hydratase (R07898_c_Night)
   3-Hydroxy-OPC4-CoA Night + NAD+ Night => 3-Oxo-OPC4-CoA Night + H+_c Night + NADH Night  (cytosol Night)

574. acetyl-CoA C-acyltransferase, putative / 3-ketoacyl-CoA thiolase, putative (R07899_c_Night)
   3-Oxo-OPC4-CoA Night + CoA_c Night => (+)-7-Isojasmonic acid CoA Night + Acetyl-CoA Night  (cytosol Night)

575. short-chain dehydrogenase/reductase (SDR) family protein (R02581_c_Night)
   Prostaglandin E2 Night + H+_c Night + NADPH Night => Prostaglandin F2alpha Night + NADP+ Night  (cytosol Night)

576. glucose-6-phosphate 1-dehydrogenase, putative / G6PD, putative (R02736_c_Night)
   NADP+ Night + beta-D-Glucose 6-phosphate Night => D-Glucono-1,5-lactone 6-phosphate Night + H+_c Night + NADPH Night  (cytosol Night)

577. glucosamine/galactosamine-6-phosphate isomerase family protein (R02035_c_Night)
   D-Glucono-1,5-lactone 6-phosphate Night + H2O_c Night <=> 6-Phospho-D-gluconate Night  (cytosol Night)

578. short-chain dehydrogenase/reductase family protein (R02756_c_Night)
   Acylglycerone phosphate Night + H+_c Night + NADPH Night => 1-Acyl-sn-glycerol 3-phosphate Night + NADP+ Night  (cytosol Night)

579. cinnamyl-alcohol dehydrogenase, putative (R04004_c_Night)
   4-Coumaryl alcohol_c Night + NADP+ Night <=> 4-Hydroxycinnamyl aldehyde Night + NADPH Night  (cytosol Night)

580. CAD4 (CINNAMYL ALCOHOL DEHYDROGENASE 4); cinnamyl-alcohol dehydrogenase (R07437_c_Night)
   4-Hydroxycinnamyl aldehyde Night + H+_c Night + NADPH Night => 4-Coumaryl alcohol_c Night + NADP+ Night  (cytosol Night)

581. peroxidase, putative (R04007_c_Night)
   4-Coumaryl alcohol_c Night => Lignin Night  (cytosol Night)

582. ketol-acid reductoisomerase (R04440_c_Night)
   (R)-2,3-Dihydroxy-3-methylbutanoate Night + NADP+ Night <=> 3-Hydroxy-3-methyl-2-oxobutanoic acid Night + NADPH Night  (cytosol Night)

583. ketol-acid reductoisomerase (R05071_c_Night)
   (S)-2-Acetolactate Night <=> 3-Hydroxy-3-methyl-2-oxobutanoic acid Night  (cytosol Night)

584. tropinone reductase, putative / tropine dehydrogenase, putative (R02832_c_Night)
   Tropinone Night + H+_c Night + NADPH Night => Tropine Night + NADP+ Night  (cytosol Night)

585. 3-oxoacyl-[acyl-carrier protein] reductase, chloroplast / 3-ketoacyl-acyl carrier protein reductase (R04534_c_Night)
   (3R)-3-Hydroxydecanoyl-[acyl-carrier protein] Night + NADP+ Night <=> 3-Oxodecanoyl-[acp] Night + NADPH Night  (cytosol Night)

586. farnesyl-diphosphate farnesyltransferase 1 / squalene synthase 1 (SQS1) (R02872_c_Night)
   H+_c Night + NADPH Night + Presqualene diphosphate Night => Squalene Night + NADP+ Night + Pyrophosphate_c Night  (cytosol Night)

587. 3-oxoacyl-[acyl-carrier protein] reductase, chloroplast / 3-ketoacyl-acyl carrier protein reductase (R04536_c_Night)
   (3R)-3-Hydroxyoctanoyl-[acyl-carrier protein] Night + NADP+ Night <=> 3-Oxooctanoyl-[acp] Night + NADPH Night  (cytosol Night)

588. squalene monooxygenase, putative / squalene epoxidase, putative (R02874_c_Night)
   H+_c Night + NADPH Night + Oxygen_c Night + Squalene Night => H2O_c Night + NADP+ Night + (S)-2,3-Epoxysqualene Night  (cytosol Night)

589. phosphatidic acid phosphatase (PAP2)-related (R01004_c_Night)
   Dolichyl diphosphate Night + H2O_c Night => Dolichyl phosphate Night + Orthophosphate_c Night  (cytosol Night)

590. dolichyl-phosphate beta-D-mannosyltransferase, putative / dolichol-phosphate mannosyltransferase, putative / mannose-P-dolichol synthase, putative (R01009_c_Night)
   Dolichyl phosphate Night + GDP-mannose Night => Dolichyl phosphate D-mannose Night + GDP Night  (cytosol Night)

591. mannosyltransferase family (R05919_c_Night)
   G00145 Night + Dolichyl phosphate D-mannose Night => G00146 Night + Dolichyl phosphate Night  (cytosol Night)

592. UDP-GlcNAc:dolichol phosphate N-acetylglucosamine-1-phosphate transferase (R05969_c_Night)
   Dolichyl phosphate Night + UDP-N-acetyl-D-glucosamine Night => N-Acetyl-D-glucosaminyldiphosphodolichol Night + UMP Night  (cytosol Night)

593. glycosyltransferase family protein 28 (R05970N_c_Night)
   N-Acetyl-D-glucosaminyldiphosphodolichol Night + UDP-N-acetyl-D-glucosamine Night => N,N'-Chitobiosyldiphosphodolichol Night + UDP Night  (cytosol Night)

594. glycosyl transferase family 1 protein (R05972N_c_Night)
   GDP-D-mannose Night + N,N'-Chitobiosyldiphosphodolichol Night => G00003 Night + GDP Night  (cytosol Night)

595. glycosyl transferase family 1 protein (R05973_c_Night)
   G00003 Night + GDP-D-mannose Night => G00004 Night + GDP Night  (cytosol Night)

596. nucleoside-diphosphatase (R00155_c_Night)
   H2O_c Night + UDP Night => Orthophosphate_c Night + UMP Night  (cytosol Night)

597. mannosyltransferase, putative (R05922_c_Night)
   G00148 Night + Dolichyl phosphate D-mannose Night => G00149 Night + Dolichyl phosphate Night  (cytosol Night)

598. alpha-1,3-mannosyltransferase (R06258_c_Night)
   Dolichyl phosphate D-mannose Night + G00006 Night => G10595 Night + Dolichyl phosphate Night  (cytosol Night)

599. curculin-like (mannose-binding) lectin family protein (R06259_c_Night)
   Dolichyl phosphate D-mannose Night + G10595 Night => G10596 Night + Dolichyl phosphate Night  (cytosol Night)

600. curculin-like (mannose-binding) lectin family protein (R06261_c_Night)
   G10597 Night + Dolichyl phosphate D-mannose Night => G00007 Night + Dolichyl phosphate Night  (cytosol Night)

601. ALG6, ALG8 glycosyltransferase family (R06262_c_Night)
   Dolichyl D-glucosyl phosphate Night + G00007 Night => G10598 Night + Dolichyl phosphate Night  (cytosol Night)

602. ALG6, ALG8 glycosyltransferase family protein (R06263_c_Night)
   Dolichyl D-glucosyl phosphate Night + G10598 Night => G10599 Night + Dolichyl phosphate Night  (cytosol Night)

603. expressed protein (R06264_c_Night)
   Dolichyl D-glucosyl phosphate Night + G10599 Night => Dolichyl phosphate Night + G00008 Night  (cytosol Night)

604. ribophorin I family protein (R05976_c_Night)
   G00008 Night + Protein asparagine Night => G00009 Night + Dolichyl diphosphate Night  (cytosol Night)

605. alpha-glucosidase, putative (R05979_c_Night)
   G00009 Night + H2O_c Night => G00171 Night + D-Glucose Night  (cytosol Night)

606. glycerophosphoryl diester phosphodiesterase family protein (R01030_c_Night)
   sn-glycero-3-Phosphocholine Night + H2O_c Night => Choline Night + sn-Glycerol 3-phosphate Night  (cytosol Night)

607. SNG2 (SINAPOYLGLUCOSE ACCUMULATOR 2), serine carboxypeptidase (R03075_c_Night)
   1-O-Sinapoyl-beta-D-glucose Night + Choline Night => Sinapoylcholine Night + D-Glucose Night  (cytosol Night)

608. branched chain alpha-keto acid dehydrogenase E2 subunit (din3) (R06872_c_Night)
   Acyl-CoA Night + sn-Glycerol 3-phosphate Night => 2-Acyl-sn-glycerol 3-phosphate Night + CoA_c Night  (cytosol Night)

609. alpha-xylosidase, putative (R01101_c_Night)
   Melibiose Night + H2O_c Night => D-Galactose Night + D-Glucose Night  (cytosol Night)

610. alpha-galactosidase, putative / melibiase, putative / alpha-D-galactoside galactohydrolase, putative (R01103_c_Night)
   Raffinose Night + H2O_c Night => D-Galactose Night + Sucrose_c Night  (cytosol Night)

611. galactinol-raffinose galactosyltransferase, putative (R02411_c_Night)
   1-alpha-D-Galactosyl-myo-inositol Night + Sucrose_c Night => Raffinose Night + myo-Inositol Night  (cytosol Night)

612. beta-fructosidase (BFRUCT4) / beta-fructofuranosidase / invertase, vacuolar (R02410_c_Night)
   H2O_c Night + Raffinose Night => D-Fructose Night + Melibiose Night  (cytosol Night)

613. glycosyl hydrolase family 36 (R03418_c_Night)
   1-alpha-D-Galactosyl-myo-inositol Night + Raffinose Night => Stachyose Night + myo-Inositol Night  (cytosol Night)

614. alpha-galactosidase, putative / melibiase, putative / alpha-D-galactoside galactohydrolase, putative (R03634_c_Night)
   H2O_c Night + Stachyose Night => D-Galactose Night + Raffinose Night  (cytosol Night)

615. beta-fructosidase (BFRUCT4) / beta-fructofuranosidase / invertase, vacuolar (R03635_c_Night)
   H2O_c Night + Stachyose Night => D-Gal alpha 1->6D-Gal alpha 1->6D-Glucose Night + D-Fructose Night  (cytosol Night)

616. alpha-galactosidase, putative / melibiase, putative / alpha-D-galactoside galactohydrolase, putative (R05549_c_Night)
   D-Gal alpha 1->6D-Gal alpha 1->6D-Glucose Night + H2O_c Night => D-Galactose Night + Melibiose Night  (cytosol Night)

617. CDP-diacylglycerol--inositol 3-phosphatidyltransferase / phosphatidylinositol synthase (PIS1) (R01802_c_Night)
   CDP-diacylglycerol Night + myo-Inositol Night => 1-Phosphatidyl-D-myo-inositol Night + CMP Night  (cytosol Night)

618. phosphatidylinositol 3-kinase (PI3K) (R03362_c_Night)
   1-Phosphatidyl-D-myo-inositol Night + ATP_c Night => 1-Phosphatidyl-1D-myo-inositol 3-phosphate Night + ADP_c Night  (cytosol Night)

619. phosphatidylinositolglycan synthase family protein (R05916_c_Night)
   1-Phosphatidyl-D-myo-inositol Night + UDP-N-acetyl-D-glucosamine Night => G00143 Night + UDP Night  (cytosol Night)

620. ATPI4K ALPHA (Arabidopsis thaliana phosphatidylinositol 4-kinase alpha); inositol or phosphatidylinositol kinase (R03361_c_Night)
   1-Phosphatidyl-D-myo-inositol Night + ATP_c Night => 1-Phosphatidyl-1D-myo-inositol 4-phosphate Night + ADP_c Night  (cytosol Night)

621. phosphatidylinositol-4-phosphate 5-kinase family protein (R03469_c_Night)
   1-Phosphatidyl-1D-myo-inositol 4-phosphate Night + ATP_c Night => 1-Phosphatidyl-D-myo-inositol 4,5-bisphosphate Night + ADP_c Night  (cytosol Night)

622. MIOX1 (MYO-INISITOL OXYGENASE), oxidoreductase (R01184_c_Night)
   Oxygen_c Night + myo-Inositol Night => D-Glucuronate Night + H2O_c Night  (cytosol Night)

623. glycosyl hydrolase family 35 protein (R01105_c_Night)
   H2O_c Night => D-Galactose Night  (cytosol Night)

624. inositol-1(or 4)-monophosphatase, putative / inositol monophosphatase, putative / IMPase, putative (R01186_c_Night)
   myo-Inositol 4-phosphate Night + H2O_c Night => Orthophosphate_c Night + myo-Inositol Night  (cytosol Night)

625. inositol-1(or 4)-monophosphatase, putative / inositol monophosphatase, putative / IMPase, putative (R01187_c_Night)
   1D-myo-Inositol 3-phosphate Night + H2O_c Night => Orthophosphate_c Night + myo-Inositol Night  (cytosol Night)

626. basic endochitinase (R01206_c_Night)
   H2O_c Night => N-Acetyl-D-glucosamine Night  (cytosol Night)

627. GMP synthase [glutamine-hydrolyzing], putative / glutamine amidotransferase, putative (R01231_c_Night)
   ATP_c Night + H2O_c Night + L-Glutamine_c Night + Xanthosine 5'-phosphate Night => AMP_c Night + GMP Night + L-Glutamate_c Night + Pyrophosphate_c Night  (cytosol Night)

628. guanosine monophosphate reductase (R01134_c_Night)
   GMP Night + H+_c Night + NADPH Night => IMP Night + NADP+ Night + NH3_c Night  (cytosol Night)

629. 3-oxoacyl-[acyl-carrier protein] reductase, chloroplast / 3-ketoacyl-acyl carrier protein reductase (R04543_c_Night)
   (3R)-3-Hydroxypalmitoyl-[acyl-carrier protein] Night + NADP+ Night <=> 3-Oxohexadecanoyl-[acp] Night + NADPH Night  (cytosol Night)

630. ketol-acid reductoisomerase (R03051_c_Night)
   2-Acetolactate Night + H+_c Night + NADPH Night => 2,3-Dihydroxy-3-methylbutanoate Night + NADP+ Night  (cytosol Night)

631. dehydratase family (R01209_c_Night)
   2,3-Dihydroxy-3-methylbutanoate Night => 3-Methyl-2-oxobutanoic acid Night + H2O_c Night  (cytosol Night)

632. 2-oxoisovalerate dehydrogenase, putative / 3-methyl-2-oxobutanoate dehydrogenase, putative / branched-chain alpha-keto acid dehydrogenase E1 alpha subunit, putative (R07599_c_Night)
   3-Methyl-2-oxobutanoic acid Night + Thiamin diphosphate_c Night => 2-Methyl-1-hydroxypropyl-ThPP Night + CO2_c Night  (cytosol Night)

633. 2-oxoisovalerate dehydrogenase, putative / 3-methyl-2-oxobutanoate dehydrogenase, putative / branched-chain alpha-keto acid dehydrogenase E1 alpha subunit, putative (R07600_c_Night)
   Enzyme N6-(lipoyl)lysine Night + 2-Methyl-1-hydroxypropyl-ThPP Night => [Dihydrolipoyllysine-residue (2-methylpropanoyl)transferase] S-(2-methylpropanoyl)dihydrolipoyllysine Night + Thiamin diphosphate_c Night  (cytosol Night)

634. thiamin pyrophosphokinase, putative (R00616_c_Night)
   ATP_c Night + Thiamin diphosphate_c Night => Thiamin triphosphate Night + ADP_c Night  (cytosol Night)

635. 2-oxoisovalerate dehydrogenase, putative / 3-methyl-2-oxobutanoate dehydrogenase, putative / branched-chain alpha-keto acid dehydrogenase E1 alpha subunit, putative (R07601_c_Night)
   4-Methyl-2-oxopentanoate Night + Thiamin diphosphate_c Night => 3-Methyl-1-hydroxybutyl-ThPP Night + CO2_c Night  (cytosol Night)

636. 2-oxoisovalerate dehydrogenase, putative / 3-methyl-2-oxobutanoate dehydrogenase, putative / branched-chain alpha-keto acid dehydrogenase E1 alpha subunit, putative (R07602_c_Night)
   3-Methyl-1-hydroxybutyl-ThPP Night + Enzyme N6-(lipoyl)lysine Night => [Dihydrolipoyllysine-residue (2-methylpropanoyl)transferase] S-(3-methylbutanoyl)dihydrolipoyllysine Night + Thiamin diphosphate_c Night  (cytosol Night)

637. 2-oxoisovalerate dehydrogenase, putative / 3-methyl-2-oxobutanoate dehydrogenase, putative / branched-chain alpha-keto acid dehydrogenase E1 alpha subunit, putative (R07603_c_Night)
   Thiamin diphosphate_c Night + (S)-3-Methyl-2-oxopentanoic acid Night => 2-Methyl-1-hydroxybutyl-ThPP Night + CO2_c Night  (cytosol Night)

638. 2-oxoisovalerate dehydrogenase, putative / 3-methyl-2-oxobutanoate dehydrogenase, putative / branched-chain alpha-keto acid dehydrogenase E1 alpha subunit, putative (R07604_c_Night)
   2-Methyl-1-hydroxybutyl-ThPP Night + Enzyme N6-(lipoyl)lysine Night => [Dihydrolipoyllysine-residue (2-methylpropanoyl)transferase] S-(2-methylbutanoyl)dihydrolipoyllysine Night + Thiamin diphosphate_c Night  (cytosol Night)

639. threonine synthase, putative (R01466_c_Night)
   O-Phospho-L-homoserine Night + H2O_c Night => L-Threonine Night + Orthophosphate_c Night  (cytosol Night)

640. threonine ammonia-lyase / threonine dehydratase / threonine deaminase (OMR1) (R00996_c_Night)
   L-Threonine Night => 2-Oxobutanoate Night + NH3_c Night  (cytosol Night)

641. threonyl-tRNA synthetase (R03663_c_Night)
   ATP_c Night + L-Threonine Night + tRNA(Thr)_c Night => AMP_c Night + L-Threonyl-tRNA(Thr)_c Night + Pyrophosphate_c Night  (cytosol Night)

642. glycerophosphoryl diester phosphodiesterase family protein (R01470_c_Night)
   sn-glycero-3-Phosphoethanolamine Night + H2O_c Night => Ethanolamine Night + sn-Glycerol 3-phosphate Night  (cytosol Night)

643. acid phosphatase survival protein SurE, putative (R01569_c_Night)
   H2O_c Night + dTMP Night => Orthophosphate_c Night + Thymidine Night  (cytosol Night)

644. thymidine kinase, putative (R01567_c_Night)
   Thymidine Night + ATP_c Night => dTMP Night + ADP_c Night  (cytosol Night)

645. bifunctional dihydrofolate reductase-thymidylate synthase 1 / DHFR-TS (THY-1) (R02101_c_Night)
   5,10-Methylenetetrahydrofolate Night + dUMP Night <=> Dihydrofolate Night + dTMP Night  (cytosol Night)

646. cytidine/deoxycytidylate deaminase family protein (R01663_c_Night)
   dCMP Night + H2O_c Night => dUMP Night + NH3_c Night  (cytosol Night)

647. R02102_c_Night
   H2O_c Night + dUMP Night => Deoxyuridine Night + Orthophosphate_c Night  (cytosol Night)

648. thymidine kinase, putative (R02099_c_Night)
   Deoxyuridine Night + ATP_c Night => ADP_c Night + dUMP Night  (cytosol Night)

649. acid phosphatase survival protein SurE, putative (R01664_c_Night)
   H2O_c Night + dCMP Night => Deoxycytidine Night + Orthophosphate_c Night  (cytosol Night)

650. cytidine deaminase (CDD) / cytidine aminohydrolase (R02485_c_Night)
   Deoxycytidine Night + H2O_c Night => Deoxyuridine Night + NH3_c Night  (cytosol Night)

651. R01666_c_Night
   ATP_c Night + Deoxycytidine Night => ADP_c Night + dCMP Night  (cytosol Night)

652. uridylate kinase , uridine monophosphate kinase , UMP kinase (PYR6) (R01665_c_Night)
   ATP_c Night + dCMP Night => ADP_c Night + dCDP Night  (cytosol Night)

653. glycosyl hydrolase family 35 protein (R01678_c_Night)
   Lactose Night + H2O_c Night => D-Galactose Night + alpha-D-Glucose_c Night  (cytosol Night)

654. RuvB DNA helicase-related protein (R01719_c_Night)
   ATP_c Night + H2O_c Night => ADP_c Night + Orthophosphate_c Night  (cytosol Night)

655. hydroxyacylglutathione hydrolase, mitochondrial / glyoxalase II (GLX2-1) (R01736_c_Night)
   (R)-S-Lactoylglutathione Night + H2O_c Night => (R)-Lactate Night + Glutathione Night  (cytosol Night)

656. glutathione S-transferase, putative (R07002_c_Night)
   (1R,2S)-Naphthalene 1,2-oxide Night + Glutathione Night => (1R)-Hydroxy-(2R)-glutathionyl-1,2-dihydronaphthalene Night  (cytosol Night)

657. glutathione S-transferase, putative (R07003_c_Night)
   (1S,2R)-Naphthalene 1,2-oxide Night + Glutathione Night => (1R)-Glutathionyl-(2R)-hydroxy-1,2-dihydronaphthalene Night  (cytosol Night)

658. glutathione S-transferase, putative (R07004_c_Night)
   Glutathione Night + (1S,2R)-Naphthalene 1,2-oxide Night => (1S)-Hydroxy-(2S)-glutathionyl-1,2-dihydronaphthalene Night  (cytosol Night)

659. glutathione S-transferase, putative (R07023_c_Night)
   1-Nitronaphthalene-7,8-oxide Night + Glutathione Night => 1-Nitro-7-hydroxy-8-glutathionyl-7,8-dihydronaphthalene Night  (cytosol Night)

660. glutathione S-transferase, putative (R07024_c_Night)
   1-Nitronaphthalene-7,8-oxide Night + Glutathione Night => 1-Nitro-7-glutathionyl-8-hydroxy-7,8-dihydronaphthalene Night  (cytosol Night)

661. glutathione S-transferase, putative (R07025_c_Night)
   1-Nitronaphthalene-5,6-oxide Night + Glutathione Night => 1-Nitro-5-hydroxy-6-glutathionyl-5,6-dihydronaphthalene Night  (cytosol Night)

662. glutathione S-transferase, putative (R07026_c_Night)
   1-Nitronaphthalene-5,6-oxide Night + Glutathione Night => 1-Nitro-5-glutathionyl-6-hydroxy-5,6-dihydronaphthalene Night  (cytosol Night)

663. glutathione peroxidase, putative (R07034_c_Night)
   5(S)-HPETE Night + 2 Glutathione Night => 5(S)-HETE Night + H2O_c Night + Oxidized glutathione Night  (cytosol Night)

664. nitrilase 2 (NIT2) (R01887_c_Night)
   gamma-Amino-gamma-cyanobutanoate Night + 2 H2O_c Night => Glutamate Night + NH3_c Night  (cytosol Night)

665. aspartate aminotransferase, cytoplasmic isozyme 2 / transaminase A (ASP4) (R00896_c_Night)
   Glutamate Night + Mercaptopyruvate Night => 2-Oxoglutarate_c Night + L-Cysteine Night  (cytosol Night)

666. branched-chain amino acid aminotransferase (R02198_c_Night)
   L-Isoleucine Night + 2-Oxoglutarate_c Night => 3-Methyl-2-oxopentanoate Night + L-Glutamate_c Night  (cytosol Night)

667. 2-oxoisovalerate dehydrogenase, putative / 3-methyl-2-oxobutanoate dehydrogenase, putative / branched-chain alpha-keto acid dehydrogenase E1 alpha subunit, putative (R04225_c_Night)
   3-Methyl-2-oxopentanoate Night + Lipoamide Night => CO2_c Night + S-(2-Methylbutanoyl)-dihydrolipoamide Night  (cytosol Night)

668. acetylornithine aminotransferase, mitochondrial, putative / acetylornithine transaminase, putative / AOTA, putative / ACOAT, putative (R02283_c_Night)
   2-Oxoglutarate_c Night + N-Acetylornithine Night <=> N-Acetyl-L-glutamate 5-semialdehyde Night + L-Glutamate_c Night  (cytosol Night)

669. gamma-glutamyltranspeptidase family protein (R03970_c_Night)
   3-Cyano-L-alanine Night + L-Glutamate_c Night => gamma-Glutamyl-beta-cyanoalanine Night + H2O_c Night  (cytosol Night)

670. exopolygalacturonase / galacturan 1,4-alpha-galacturonidase (PGA3) / pectinase (R01982_c_Night)
   H2O_c Night => D-Galacturonate Night  (cytosol Night)

671. amidohydrolase family protein (R01993_c_Night)
   H2O_c Night + (S)-Dihydroorotate Night <=> N-Carbamoyl-L-aspartate Night  (cytosol Night)

672. myrcene/ocimene synthase, putative (R02006_c_Night)
   Geranyl diphosphate Night + H2O_c Night => Sabinene hydrate Night + Pyrophosphate_c Night  (cytosol Night)

673. deoxyuridine 5'-triphosphate nucleotidohydrolase family (R02100_c_Night)
   dUTP Night + H2O_c Night => Pyrophosphate_c Night + dUMP Night  (cytosol Night)

674. xanthine dehydrogenase, putative (R02103_c_Night)
   H2O_c Night + NAD+ Night + Xanthine Night => Urate Night + H+_c Night + NADH Night  (cytosol Night)

675. D-lactate dehydrogenase (D-LCR) (DLD) family (R02946_c_Night)
   (R)-Acetoin Night + H+_c Night + NADH Night => (R,R)-Butane-2,3-diol Night + NAD+ Night  (cytosol Night)

676. L-lactate dehydrogenase, putative (R01000_c_Night)
   2-Hydroxybutanoic acid Night + NAD+ Night => 2-Oxobutanoate Night + H+_c Night + NADH Night  (cytosol Night)

677. aldehyde dehydrogenase, mitochondrial (ALDH3) (R02957_c_Night)
   D-Glucuronolactone Night + 2 H2O_c Night + NAD+ Night <=> D-Glucarate Night + H+_c Night + NADH Night  (cytosol Night)

678. dihydroflavonol 4-reductase (dihydrokaempferol 4-reductase) (DFR) (R03123_c_Night)
   Dihydrokaempferol Night + H+_c Night + NADPH Night => cis-3,4-Leucopelargonidin Night + NADP+ Night  (cytosol Night)

679. 3-oxoacyl-[acyl-carrier protein] reductase, chloroplast / 3-ketoacyl-acyl carrier protein reductase (R04566_c_Night)
   (3R)-3-Hydroxytetradecanoyl-[acyl-carrier protein] Night + NADP+ Night <=> 3-Oxotetradecanoyl-[acp] Night + NADPH Night  (cytosol Night)

680. cytochrome P450 75A5 / flavonoid 3'-monooxygenase / flavonoid 3'-hydroxylase (F3'H) (F3'5'H) (TT7) (R03124_c_Night)
   Dihydrokaempferol Night + NADPH Night + Oxygen_c Night => H2O_c Night + NADP+ Night + Taxifolin Night  (cytosol Night)

681. uricase / urate oxidase / nodulin 35, putative (R02106_c_Night)
   H2O_c Night + Oxygen_c Night + Urate Night => 5-Hydroxyisourate Night + H2O2 Night  (cytosol Night)

682. R06601_c_Night
   5-Hydroxyisourate Night + H2O_c Night => 5-Hydroxy-2-oxo-4-ureido-2,5-dihydro-1H-imidazole-5-carboxylate Night  (cytosol Night)

683. R06605_c_Night
   5-Hydroxy-2-oxo-4-ureido-2,5-dihydro-1H-imidazole-5-carboxylate Night + H+_c Night => CO2_c Night + (R)(-)-Allantoin Night  (cytosol Night)

684. R03925_c_Night
   (S)(+)-Allantoin Night <=> (R)(-)-Allantoin Night  (cytosol Night)

685. xanthine dehydrogenase, putative (R02107_c_Night)
   H2O_c Night + Oxygen_c Night + Xanthine Night => H2O2 Night + Urate Night  (cytosol Night)

686. copper amine oxidase, putative (R02150_c_Night)
   1H-Imidazole-4-ethanamine Night + H2O_c Night + Oxygen_c Night => Imidazole-4-acetaldehyde Night + H2O2 Night + NH3_c Night  (cytosol Night)

687. aldehyde dehydrogenase, mitochondrial (ALDH3) (R04065_c_Night)
   H2O_c Night + Imidazole-4-acetaldehyde Night + NAD+ Night => Imidazole-4-acetate Night + H+_c Night + NADH Night  (cytosol Night)

688. pyrroline-5-carboxylate reductase (R03291_c_Night)
   L-1-Pyrroline-3-hydroxy-5-carboxylate Night + H+_c Night + NADH Night => NAD+ Night + trans-4-Hydroxy-L-proline Night  (cytosol Night)

689. aldehyde dehydrogenase, mitochondrial (ALDH3) (R02678_c_Night)
   H2O_c Night + Indole-3-acetaldehyde Night + NAD+ Night => Indole-3-acetate Night + H+_c Night + NADH Night  (cytosol Night)

690. omega-3 fatty acid desaturase, chloroplast (FAD7) (FADD) (R03408_c_Night)
   3beta-Hydroxyandrost-5-en-17-one Night + H+_c Night + NADPH Night + Oxygen_c Night => 16alpha-Hydroxydehydroepiandrosterone Night + H2O_c Night + NADP+ Night  (cytosol Night)

691. copper amine oxidase, putative (R02173_c_Night)
   Tryptamine Night + H2O_c Night + Oxygen_c Night => Indole-3-acetaldehyde Night + H2O2 Night + NH3_c Night  (cytosol Night)

692. dihydropyrimidinase (R02269_c_Night)
   5,6-Dihydrouracil Night + H2O_c Night <=> 3-Ureidopropionate Night  (cytosol Night)

693. aminomethyltransferase, putative (R02300_c_Night)
   5,10-Methenyltetrahydrofolate Night + H2O_c Night => 5-Formyltetrahydrofolate Night  (cytosol Night)

694. 5-formyltetrahydrofolate cyclo-ligase (5,10-methenyltetrahydrofolate synthetase) (5-FCL) (R02301_c_Night)
   5-Formyltetrahydrofolate Night + ATP_c Night => 5,10-Methenyltetrahydrofolate Night + ADP_c Night + Orthophosphate_c Night  (cytosol Night)

695. acid phosphatase survival protein SurE, putative (R02323_c_Night)
   Nicotinamide D-ribonucleotide Night + H2O_c Night => N-Ribosylnicotinamide Night + Orthophosphate_c Night  (cytosol Night)

696. basic endochitinase (R02334_c_Night)
   H2O_c Night => N-Acetyl-D-glucosaminide Night  (cytosol Night)

697. polygalacturonase, putative / pectinase, putative (R02360_c_Night)
   H2O_c Night => 4-(4-Deoxy-beta-D-gluc-4-enuronosyl)-D-galacturonate Night  (cytosol Night)

698. pectate lyase family protein (R02361_c_Night)
   H2O_c Night => 4-(4-Deoxy-alpha-D-gluc-4-enuronosyl)-D-galacturonate Night  (cytosol Night)

699. pectinesterase family protein (R02362_c_Night)
   Pectin Night + H2O_c Night => Pectate Night + Methanol Night  (cytosol Night)

700. copper amine oxidase, putative (R02382_c_Night)
   H2O_c Night + Oxygen_c Night + Tyramine Night => 4-Hydroxyphenylacetaldehyde Night + H2O2 Night + NH3_c Night  (cytosol Night)

701. cystathionine beta-lyase, chloroplast / beta-cystathionase / cysteine lyase (CBL) (R02408_c_Night)
   L-Cystine Night + H2O_c Night => Thiocysteine Night + NH3_c Night + Pyruvate_c Night  (cytosol Night)

702. acetolactate synthase, chloroplast / acetohydroxy-acid synthase (ALS) (R00006_c_Night)
   2 Pyruvate_c Night => 2-Acetolactate Night + CO2_c Night  (cytosol Night)

703. dihydrodipicolinate synthase 2 (DHDPS2) (R02292_c_Night)
   L-Aspartate 4-semialdehyde Night + Pyruvate_c Night => L-2,3-Dihydrodipicolinate Night + 2 H2O_c Night  (cytosol Night)

704. copper amine oxidase, putative (R02529_c_Night)
   Aminoacetone Night + H2O_c Night + Oxygen_c Night => Methylglyoxal Night + H2O2 Night + NH3_c Night  (cytosol Night)

705. copper amine oxidase, putative (R02613_c_Night)
   Phenethylamine Night + H2O_c Night + Oxygen_c Night => Phenylacetaldehyde Night + H2O2 Night + NH3_c Night  (cytosol Night)

706. acid phosphatase survival protein SurE, putative (R02719_c_Night)
   H2O_c Night + Xanthosine 5'-phosphate Night => Xanthosine Night + Orthophosphate_c Night  (cytosol Night)

707. Xanthosine ribohydrolase (R02143_c_Night)
   H2O_c Night + Xanthosine Night => D-Ribose Night + Xanthine Night  (cytosol Night)

708. tryptophan synthase, alpha subunit, putative (R02722_c_Night)
   Indoleglycerol phosphate Night + L-Serine_c Night <=> L-Tryptophan Night + H2O_c Night + (2R)-2-Hydroxy-3-(phosphonooxy)-propanal_c Night  (cytosol Night)

709. glycosyl transferase family 20 protein / trehalose-phosphatase family protein (R02778_c_Night)
   H2O_c Night + alpha,alpha'-Trehalose 6-phosphate Night => Orthophosphate_c Night + alpha,alpha-Trehalose Night  (cytosol Night)

710. glycosyl hydrolase family 9 protein (R02886_c_Night)
   2 Cellulose_c Night + H2O_c Night => Cellobiose Night  (cytosol Night)

711. glycosyl hydrolase family 3 protein (R02887_c_Night)
   Cellulose_c Night + H2O_c Night => beta-D-Glucose Night  (cytosol Night)

712. aldehyde dehydrogenase, mitochondrial (ALDH3) (R02940_c_Night)
   2-Propyn-1-al Night + H2O_c Night + NAD+ Night => Propynoate Night + NADH Night  (cytosol Night)

713. L-lactate dehydrogenase, putative (R03104_c_Night)
   Mercaptopyruvate Night + NADH Night => 3-Mercaptolactate Night + NAD+ Night  (cytosol Night)

714. short-chain dehydrogenase/reductase (SDR) family protein (R02834_c_Night)
   Cortisol Night + NAD+ Night => Cortisone Night + H+_c Night + NADH Night  (cytosol Night)

715. protochlorophyllide reductase C, chloroplast / PCR C / NADPH-protochlorophyllide oxidoreductase C (PORC) (R03845_c_Night)
   Protochlorophyllide Night + H+_c Night + NADPH Night => Chlorophyllide Night + NADP+ Night  (cytosol Night)

716. chlorophyll synthetase, putative (R06284_c_Night)
   Phytyl diphosphate Night + Chlorophyllide Night => Chlorophyll a_c Night + Pyrophosphate_c Night  (cytosol Night)